A KEGG organism pathway
Organism: Kaistella carnis (Prokaryotes > Bacteria > Bacteroidota > Kaistella) (part 3 of 6)
Genes are placed on KEGG's reference pathway by orthology. The organism may not use every step.

## Reaction sequence 35
Step 3: (S)-4-Amino-5-oxopentanoate <=> 5-Aminolevulinate. 5-Aminolevulinate <=> (S)-4-Amino-5-oxopentanoate (R02272, EC 5.4.3.8). Catalysed by glutamate-1-semialdehyde 2,1-aminomutase: hemL (EIB73_07005).
Step 4: 5-Aminolevulinate <=> Porphobilinogen. 2 5-Aminolevulinate <=> Porphobilinogen + 2 H2O (R00036, EC 4.2.1.24). Catalysed by porphobilinogen synthase: hemB (EIB73_13970).
Step 5: Porphobilinogen <=> Hydroxymethylbilane. 4 Porphobilinogen + H2O <=> Hydroxymethylbilane + 4 Ammonia (R00084, EC 2.5.1.61). Catalysed by hydroxymethylbilane synthase: EIB73_10670.
Step 6: Hydroxymethylbilane <=> Uroporphyrinogen III. Hydroxymethylbilane <=> Uroporphyrinogen III + H2O (R03165, EC 4.2.1.75). Catalysed by uroporphyrinogen-III synthase: EIB73_09615, EIB73_10675.
Step 7: Uroporphyrinogen III <=> Coproporphyrinogen III. Uroporphyrinogen III <=> Coproporphyrinogen III + 4 CO2 (R03197, EC 4.1.1.37). Catalysed by uroporphyrinogen decarboxylase: hemE (EIB73_10680).
Step 8: Coproporphyrinogen III <=> Protoporphyrinogen IX. Coproporphyrinogen III + 2 S-Adenosyl-L-methionine <=> Protoporphyrinogen IX + 2 CO2 + 2 L-Methionine + 2 5'-Deoxyadenosine (R06895, EC 1.3.98.3). Catalysed by oxygen-independent coproporphyrinogen III oxidase: hemN (EIB73_00530).
Step 9: Protoporphyrinogen IX <=> Protoporphyrin. Protoporphyrinogen IX + 3 Acceptor <=> Protoporphyrin + 3 Reduced acceptor (R12605, EC 1.3.99.-). Catalysed by protoporphyrinogen IX oxidase: EIB73_01075.
Step 10: Protoporphyrin <=> Heme. Protoporphyrin + Fe2+ <=> Heme + 2 H+ (R00310, EC 4.98.1.1). Catalysed by protoporphyrin/coproporphyrin ferrochelatase: EIB73_13280.

## Reaction sequence 36 (genes listed for only part of it)
Step 1: UDP-N-acetyl-alpha-D-glucosamine <=> UDP-3-O-(3-hydroxytetradecanoyl)-N-acetylglucosamine. (3R)-3-Hydroxytetradecanoyl-[acyl-carrier protein] + UDP-N-acetyl-alpha-D-glucosamine <=> Acyl-carrier protein + UDP-3-O-(3-hydroxytetradecanoyl)-N-acetylglucosamine (R04567, EC 2.3.1.129). Catalysed by UDP-N-acetylglucosamine acyltransferase: EIB73_13710.
Step 2: UDP-3-O-(3-hydroxytetradecanoyl)-N-acetylglucosamine <=> UDP-3-O-(3-hydroxytetradecanoyl)-D-glucosamine. UDP-3-O-(3-hydroxytetradecanoyl)-N-acetylglucosamine + H2O <=> UDP-3-O-(3-hydroxytetradecanoyl)-D-glucosamine + Acetate (R04587, EC 3.5.1.108). Catalysed by UDP-3-O-[3-hydroxymyristoyl] N-acetylglucosamine deacetylase / 3-hydroxyacyl-[acyl-carrier-protein] dehydratase: EIB73_13705.
Step 3: UDP-3-O-(3-hydroxytetradecanoyl)-D-glucosamine <=> UDP-2,3-bis(3-hydroxytetradecanoyl)glucosamine. UDP-3-O-(3-hydroxytetradecanoyl)-D-glucosamine + (3R)-3-Hydroxytetradecanoyl-[acyl-carrier protein] <=> UDP-2,3-bis(3-hydroxytetradecanoyl)glucosamine + Acyl-carrier protein (R04550, EC 2.3.1.191). Catalysed by UDP-3-O-[3-hydroxymyristoyl] glucosamine N-acyltransferase: lpxD (EIB73_13700), EIB73_13720.
Step 4: UDP-2,3-bis(3-hydroxytetradecanoyl)glucosamine <=> Lipid X. UDP-2,3-bis(3-hydroxytetradecanoyl)glucosamine + H2O <=> UMP + Lipid X (R04549, EC 3.6.1.54). Catalysed by UDP-2,3-diacylglucosamine hydrolase: EIB73_05500.
Step 5: UDP-2,3-bis(3-hydroxytetradecanoyl)glucosamine + Lipid X <=> Lipid A disaccharide. UDP-2,3-bis(3-hydroxytetradecanoyl)glucosamine + Lipid X <=> UDP + Lipid A disaccharide (R04606, EC 2.4.1.182). Catalysed by lipid-A-disaccharide synthase: EIB73_08375.
Step 6: Lipid A disaccharide <=> 2,3,2'3'-Tetrakis(3-hydroxytetradecanoyl)-D-glucosaminyl-1,6-beta-D-glucosamine 1,4'-bisphosphate. ATP + Lipid A disaccharide <=> ADP + 2,3,2'3'-Tetrakis(3-hydroxytetradecanoyl)-D-glucosaminyl-1,6-beta-D-glucosamine 1,4'-bisphosphate (R04657, EC 2.7.1.130). Catalysed by tetraacyldisaccharide 4'-kinase: lpxK (EIB73_07820).
Step 7: 2,3,2'3'-Tetrakis(3-hydroxytetradecanoyl)-D-glucosaminyl-1,6-beta-D-glucosamine 1,4'-bisphosphate <=> 3-Deoxy-D-manno-octulosonyl-lipid IV(A). 2,3,2'3'-Tetrakis(3-hydroxytetradecanoyl)-D-glucosaminyl-1,6-beta-D-glucosamine 1,4'-bisphosphate + CMP-3-deoxy-D-manno-octulosonate <=> 3-Deoxy-D-manno-octulosonyl-lipid IV(A) + CMP (R04658, EC 2.4.99.12). Catalysed by 3-deoxy-D-manno-octulosonic-acid transferase: EIB73_12625.
Step 8: 3-Deoxy-D-manno-octulosonyl-lipid IV(A) <=> KDO2-lipid IVA. 3-Deoxy-D-manno-octulosonyl-lipid IV(A) + CMP-3-deoxy-D-manno-octulosonate <=> KDO2-lipid IVA + CMP (R05074, EC 2.4.99.13). Catalysed by 3-deoxy-D-manno-octulosonic-acid transferase: EIB73_12625.
Step 9: KDO2-lipid IVA <=> Lauroyl-KDO2-lipid IV(A). Dodecanoyl-[acyl-carrier protein] + KDO2-lipid IVA <=> Lauroyl-KDO2-lipid IV(A) + Acyl-carrier protein (R05146, EC 2.3.1.241). Catalysed by Kdo2-lipid IVA lauroyltransferase/acyltransferase: EIB73_00950.
Step 10: Lauroyl-KDO2-lipid IV(A) <=> KDO2-lipid A. Reaction R05075. No gene is listed for this step.

## Reaction sequence 37 (genes listed for only part of it)
Step 1: L-Aspartate <=> 4-Phospho-L-aspartate. ATP + L-Aspartate <=> ADP + 4-Phospho-L-aspartate (R00480, EC 2.7.2.4). Catalysed by aspartate kinase: EIB73_13810; bifunctional aspartokinase / homoserine dehydrogenase 1: EIB73_08720.
Step 2: 4-Phospho-L-aspartate <=> L-Aspartate 4-semialdehyde. L-Aspartate 4-semialdehyde + Orthophosphate + NADP+ <=> 4-Phospho-L-aspartate + NADPH + H+ (R02291, EC 1.2.1.11). Catalysed by aspartate-semialdehyde dehydrogenase: EIB73_09320.
Step 3: L-Aspartate 4-semialdehyde <=> (2S,4S)-4-Hydroxy-2,3,4,5-tetrahydrodipicolinate. L-Aspartate 4-semialdehyde + Pyruvate <=> (2S,4S)-4-Hydroxy-2,3,4,5-tetrahydrodipicolinate + H2O (R10147, EC 4.3.3.7). Catalysed by 4-hydroxy-tetrahydrodipicolinate synthase: EIB73_14385.
Step 4: (2S,4S)-4-Hydroxy-2,3,4,5-tetrahydrodipicolinate <=> 2,3,4,5-Tetrahydrodipicolinate. 2,3,4,5-Tetrahydrodipicolinate + NAD+ + H2O <=> (2S,4S)-4-Hydroxy-2,3,4,5-tetrahydrodipicolinate + NADH + H+ (R04198, EC 1.17.1.8). Catalysed by 4-hydroxy-tetrahydrodipicolinate reductase: dapB (EIB73_00810). Alternatively: 2,3,4,5-Tetrahydrodipicolinate + NADP+ + H2O <=> (2S,4S)-4-Hydroxy-2,3,4,5-tetrahydrodipicolinate + NADPH + H+ (R04199, EC 1.17.1.8). Catalysed by 4-hydroxy-tetrahydrodipicolinate reductase: dapB.
Step 5: 2,3,4,5-Tetrahydrodipicolinate <=> N-Succinyl-2-L-amino-6-oxoheptanedioate. Succinyl-CoA + 2,3,4,5-Tetrahydrodipicolinate + H2O <=> CoA + N-Succinyl-2-L-amino-6-oxoheptanedioate (R04365, EC 2.3.1.117). Catalysed by 2,3,4,5-tetrahydropyridine-2,6-dicarboxylate N-succinyltransferase: EIB73_01180.
Step 6: N-Succinyl-2-L-amino-6-oxoheptanedioate <=> N-Succinyl-LL-2,6-diaminoheptanedioate. N-Succinyl-LL-2,6-diaminoheptanedioate + 2-Oxoglutarate <=> N-Succinyl-2-L-amino-6-oxoheptanedioate + L-Glutamate (R04475, EC 2.6.1.17). Catalysed by acetylornithine/N-succinyldiaminopimelate aminotransferase: EIB73_05280.
Step 7: N-Succinyl-LL-2,6-diaminoheptanedioate <=> LL-2,6-Diaminoheptanedioate. Reaction R02734. No gene is listed for this step.
Step 8: LL-2,6-Diaminoheptanedioate <=> meso-2,6-Diaminoheptanedioate (R02735, EC 5.1.1.7). Catalysed by diaminopimelate epimerase: EIB73_00460.
Step 9: meso-2,6-Diaminoheptanedioate <=> L-Lysine. meso-2,6-Diaminoheptanedioate <=> L-Lysine + CO2 (R00451, EC 4.1.1.20). Catalysed by diaminopimelate decarboxylase: lysA (EIB73_11140).

## Reaction sequence 38 (genes listed for only part of it)
Step 1: GTP <=> 2,5-Diamino-6-(5-phospho-D-ribosylamino)pyrimidin-4(3H)-one. GTP + 4 H2O <=> Formate + 2,5-Diamino-6-(5-phospho-D-ribosylamino)pyrimidin-4(3H)-one + 2 Orthophosphate (R00425, EC 3.5.4.25). Catalysed by GTP cyclohydrolase II: ribA (EIB73_11780); 3,4-dihydroxy 2-butanone 4-phosphate synthase / GTP cyclohydrolase II: ribB (EIB73_13165).
Step 2: 2,5-Diamino-6-(5-phospho-D-ribosylamino)pyrimidin-4(3H)-one <=> 5-Amino-6-(5'-phosphoribosylamino)uracil. 2,5-Diamino-6-(5-phospho-D-ribosylamino)pyrimidin-4(3H)-one + H2O <=> 5-Amino-6-(5'-phosphoribosylamino)uracil + Ammonia (R03459, EC 3.5.4.26). Catalysed by diaminohydroxyphosphoribosylaminopyrimidine deaminase / 5-amino-6-(5-phosphoribosylamino)uracil reductase: ribD (EIB73_04920).
Step 3: 5-Amino-6-(5'-phosphoribosylamino)uracil <=> 5-Amino-6-(5'-phospho-D-ribitylamino)uracil. 5-Amino-6-(5'-phospho-D-ribitylamino)uracil + NADP+ <=> 5-Amino-6-(5'-phosphoribosylamino)uracil + NADPH + H+ (R03458, EC 1.1.1.193). Catalysed by diaminohydroxyphosphoribosylaminopyrimidine deaminase / 5-amino-6-(5-phosphoribosylamino)uracil reductase: ribD.
Step 4: 5-Amino-6-(5'-phospho-D-ribitylamino)uracil <=> 5-Amino-6-(1-D-ribitylamino)uracil. Reaction R07280. No gene is listed for this step.
Step 5: New starting compound: D-Ribulose 5-phosphate <=> L-3,4-Dihydroxybutan-2-one 4-phosphate. D-Ribulose 5-phosphate <=> L-3,4-Dihydroxybutan-2-one 4-phosphate + Formate (R07281, EC 4.1.99.12). Catalysed by 3,4-dihydroxy 2-butanone 4-phosphate synthase / GTP cyclohydrolase II: ribB.
Step 6: 5-Amino-6-(1-D-ribitylamino)uracil + L-3,4-Dihydroxybutan-2-one 4-phosphate <=> 6,7-Dimethyl-8-(D-ribityl)lumazine. 5-Amino-6-(1-D-ribitylamino)uracil + L-3,4-Dihydroxybutan-2-one 4-phosphate <=> 6,7-Dimethyl-8-(D-ribityl)lumazine + 2 H2O + Orthophosphate (R04457, EC 2.5.1.78). Catalysed by 6,7-dimethyl-8-ribityllumazine synthase: EIB73_09535.
Step 7: 6,7-Dimethyl-8-(D-ribityl)lumazine <=> Riboflavin. 2 6,7-Dimethyl-8-(D-ribityl)lumazine <=> Riboflavin + 5-Amino-6-(1-D-ribitylamino)uracil (R00066, EC 2.5.1.9). Catalysed by riboflavin synthase: EIB73_07660.
Step 8: Riboflavin <=> FMN. ATP + Riboflavin <=> ADP + FMN (R00549, EC 2.7.1.26). Catalysed by riboflavin kinase / FMN adenylyltransferase: EIB73_02910.
Step 9: FMN <=> FAD. ATP + FMN <=> Diphosphate + FAD (R00161, EC 2.7.7.2). Catalysed by riboflavin kinase / FMN adenylyltransferase: EIB73_02910.

## Reaction sequence 39 (genes listed for only part of it)
Step 1: Malonyl-[acyl-carrier protein] <=> Malonyl-[acp] methyl ester. Reaction R09543. No gene is listed for this step.
Step 2: Malonyl-[acp] methyl ester <=> 3-Ketoglutaryl-[acp] methyl ester. Malonyl-[acp] methyl ester + Malonyl-[acyl-carrier protein] <=> 3-Ketoglutaryl-[acp] methyl ester + CO2 + Acyl-carrier protein (R10115, EC 2.3.1.179, 2.3.1.41). Catalysed by 3-oxoacyl-[acyl-carrier-protein] synthase I: EIB73_04515; 3-oxoacyl-[acyl-carrier-protein] synthase II: fabF.
Step 3: 3-Ketoglutaryl-[acp] methyl ester <=> 3-Hydroxyglutaryl-[acp] methyl ester. 3-Ketoglutaryl-[acp] methyl ester + NADPH + H+ <=> 3-Hydroxyglutaryl-[acp] methyl ester + NADP+ (R10116, EC 1.1.1.100). Catalysed by 3-oxoacyl-[acyl-carrier protein] reductase: EIB73_01825, fabG.
Step 4: 3-Hydroxyglutaryl-[acp] methyl ester <=> Enoylglutaryl-[acp] methyl ester. 3-Hydroxyglutaryl-[acp] methyl ester <=> Enoylglutaryl-[acp] methyl ester + H2O (R10117, EC 4.2.1.59). Catalysed by 3-hydroxyacyl-[acyl-carrier-protein] dehydratase: EIB73_04510.
Step 5: Enoylglutaryl-[acp] methyl ester <=> Glutaryl-[acp] methyl ester. Enoylglutaryl-[acp] methyl ester + NADPH + H+ <=> Glutaryl-[acp] methyl ester + NADP+ (R10118, EC 1.3.1.10). Catalysed by enoyl-[acyl-carrier protein] reductase I: EIB73_09495.
Step 6: Glutaryl-[acp] methyl ester <=> 3-Ketopimeloyl-[acp] methyl ester. Glutaryl-[acp] methyl ester + Malonyl-[acyl-carrier protein] <=> 3-Ketopimeloyl-[acp] methyl ester + CO2 + Acyl-carrier protein (R10119, EC 2.3.1.179, 2.3.1.41). Catalysed by 3-oxoacyl-[acyl-carrier-protein] synthase I: EIB73_04515; 3-oxoacyl-[acyl-carrier-protein] synthase II: fabF.
Step 7: 3-Ketopimeloyl-[acp] methyl ester <=> 3-Hydroxypimeloyl-[acp] methyl ester. 3-Ketopimeloyl-[acp] methyl ester + NADPH + H+ <=> 3-Hydroxypimeloyl-[acp] methyl ester + NADP+ (R10120, EC 1.1.1.100). Catalysed by 3-oxoacyl-[acyl-carrier protein] reductase: EIB73_01825, fabG.
Step 8: 3-Hydroxypimeloyl-[acp] methyl ester <=> Enoylpimeloyl-[acp] methyl ester. 3-Hydroxypimeloyl-[acp] methyl ester <=> Enoylpimeloyl-[acp] methyl ester + H2O (R10121, EC 4.2.1.59). Catalysed by 3-hydroxyacyl-[acyl-carrier-protein] dehydratase: EIB73_04510.
Step 9: Enoylpimeloyl-[acp] methyl ester <=> Pimeloyl-[acyl-carrier protein] methyl ester. Enoylpimeloyl-[acp] methyl ester + NADPH + H+ <=> Pimeloyl-[acyl-carrier protein] methyl ester + NADP+ (R10122, EC 1.3.1.10). Catalysed by enoyl-[acyl-carrier protein] reductase I: EIB73_09495.
Step 10: Pimeloyl-[acyl-carrier protein] methyl ester <=> Pimeloyl-[acyl-carrier protein]. Reaction R09725. No gene is listed for this step.

## Reaction sequence 40 (genes listed for only part of it)
Step 1: Chorismate <=> Isochorismate (R01717, EC 5.4.4.2). Catalysed by isochorismate synthase: EIB73_06290.
Step 2: Isochorismate <=> 2-Succinyl-5-enolpyruvyl-6-hydroxy-3-cyclohexene-1-carboxylate. Isochorismate + 2-Oxoglutarate <=> 2-Succinyl-5-enolpyruvyl-6-hydroxy-3-cyclohexene-1-carboxylate + CO2 (R08165, EC 2.2.1.9). Catalysed by 2-succinyl-5-enolpyruvyl-6-hydroxy-3-cyclohexene-1-carboxylate synthase: menD (EIB73_09750).
Step 3: 2-Succinyl-5-enolpyruvyl-6-hydroxy-3-cyclohexene-1-carboxylate <=> (1R,6R)-6-Hydroxy-2-succinylcyclohexa-2,4-diene-1-carboxylate. Reaction R08166. No gene is listed for this step.
Step 4: (1R,6R)-6-Hydroxy-2-succinylcyclohexa-2,4-diene-1-carboxylate <=> 2-Succinylbenzoate. Reaction R04031. No gene is listed for this step.
Step 5: 2-Succinylbenzoate <=> 2-Succinylbenzoyl-CoA. ATP + 2-Succinylbenzoate + CoA <=> AMP + Diphosphate + 2-Succinylbenzoyl-CoA (R04030, EC 6.2.1.26). Catalysed by o-succinylbenzoate---CoA ligase: EIB73_12365.
Step 6: 2-Succinylbenzoyl-CoA <=> 1,4-Dihydroxy-2-naphthoyl-CoA. 2-Succinylbenzoyl-CoA <=> 1,4-Dihydroxy-2-naphthoyl-CoA + H2O (R07263, EC 4.1.3.36). Catalysed by naphthoate synthase: EIB73_02195.
Step 7: 1,4-Dihydroxy-2-naphthoyl-CoA <=> 1,4-Dihydroxy-2-naphthoate. 1,4-Dihydroxy-2-naphthoyl-CoA + H2O <=> 1,4-Dihydroxy-2-naphthoate + CoA (R07262, EC 3.1.2.28). Catalysed by 1,4-dihydroxy-2-naphthoyl-CoA hydrolase: EIB73_06295.
Step 8: 1,4-Dihydroxy-2-naphthoate + all-trans-Polyprenyl diphosphate <=> Demethylmenaquinol. all-trans-Polyprenyl diphosphate + 1,4-Dihydroxy-2-naphthoate <=> Demethylmenaquinol + Diphosphate + CO2 (R10757, EC 2.5.1.74). Catalysed by 1,4-dihydroxy-2-naphthoate polyprenyltransferase: menA (EIB73_02200).
Step 9: Demethylmenaquinol <=> Menaquinol. Demethylmenaquinol + S-Adenosyl-L-methionine <=> Menaquinol + S-Adenosyl-L-homocysteine (R09736, EC 2.1.1.163). Catalysed by demethylmenaquinone methyltransferase / 2-methoxy-6-polyprenyl-1,4-benzoquinol methylase: ubiE (EIB73_14870).

## Reaction sequence 41 (genes listed for only part of it)
Step 1: Phenylacetic acid <=> Phenylacetyl-CoA. Reaction R02539. No gene is listed for this step.
Step 2: Phenylacetyl-CoA <=> 2-(1,2-Epoxy-1,2-dihydrophenyl)acetyl-CoA. Phenylacetyl-CoA + Oxygen + NADPH + H+ <=> 2-(1,2-Epoxy-1,2-dihydrophenyl)acetyl-CoA + H2O + NADP+ (R09838, EC 1.14.13.149). Catalysed by ring-1,2-phenylacetyl-CoA epoxidase subunit PaaA: EIB73_08965; ring-1,2-phenylacetyl-CoA epoxidase subunit PaaB: EIB73_07915; ring-1,2-phenylacetyl-CoA epoxidase subunit PaaC: paaI (EIB73_07920); ring-1,2-phenylacetyl-CoA epoxidase subunit PaaD: paaJ (EIB73_07925); ring-1,2-phenylacetyl-CoA epoxidase subunit PaaE: EIB73_03760, EIB73_08955.
Step 3: 2-(1,2-Epoxy-1,2-dihydrophenyl)acetyl-CoA <=> 2-Oxepin-2(3H)-ylideneacetyl-CoA (R09837, EC 5.3.3.18). Catalysed by 2-(1,2-epoxy-1,2-dihydrophenyl)acetyl-CoA isomerase: EIB73_07930.
Step 4: 2-Oxepin-2(3H)-ylideneacetyl-CoA <=> 3-Oxo-5,6-dehydrosuberyl-CoA semialdehyde. 2-Oxepin-2(3H)-ylideneacetyl-CoA + H2O <=> 3-Oxo-5,6-dehydrosuberyl-CoA semialdehyde (R09836, EC 3.3.2.12). Catalysed by oxepin-CoA hydrolase / 3-oxo-5,6-dehydrosuberyl-CoA semialdehyde dehydrogenase: paaZ (EIB73_08430).
Step 5: 3-Oxo-5,6-dehydrosuberyl-CoA semialdehyde <=> 3-Oxo-5,6-dehydrosuberyl-CoA. 3-Oxo-5,6-dehydrosuberyl-CoA semialdehyde + NADP+ + H2O <=> 3-Oxo-5,6-dehydrosuberyl-CoA + NADPH + H+ (R09820, EC 1.2.1.91). Catalysed by oxepin-CoA hydrolase / 3-oxo-5,6-dehydrosuberyl-CoA semialdehyde dehydrogenase: paaZ.
Step 6: 3-Oxo-5,6-dehydrosuberyl-CoA <=> 5-Carboxy-2-pentenoyl-CoA. 3-Oxo-5,6-dehydrosuberyl-CoA + CoA <=> 5-Carboxy-2-pentenoyl-CoA + Acetyl-CoA (R09839, EC 2.3.1.223). Catalysed by 2-(1,2-epoxy-1,2-dihydrophenyl)acetyl-CoA isomerase: EIB73_07930.
Step 7: 5-Carboxy-2-pentenoyl-CoA <=> (3S)-3-Hydroxyadipyl-CoA. Reaction R06942. No gene is listed for this step.
Step 8: (3S)-3-Hydroxyadipyl-CoA <=> 3-Oxoadipyl-CoA. (3S)-3-Hydroxyadipyl-CoA + NAD+ <=> 3-Oxoadipyl-CoA + NADH + H+ (R06941, EC 1.1.1.157, 1.1.1.35). Catalysed by 3-hydroxyacyl-CoA dehydrogenase: EIB73_05985; 3-hydroxybutyryl-CoA dehydrogenase: EIB73_03960, EIB73_07940.
Step 9: 3-Oxoadipyl-CoA <=> Succinyl-CoA. Succinyl-CoA + Acetyl-CoA <=> CoA + 3-Oxoadipyl-CoA (R00829, EC 2.3.1.16). Catalysed by acetyl-CoA acyltransferase: EIB73_03795.

## Reaction sequence 42 (genes listed for only part of it)
Step 1: GTP <=> Formamidopyrimidine nucleoside triphosphate. Reaction R00428 (folE), as in step 1 of reaction sequence 34.
Step 2: Formamidopyrimidine nucleoside triphosphate <=> 2,5-Diaminopyrimidine nucleoside triphosphate. Reaction R05046 (folE), as in step 2 of reaction sequence 34.
Step 3: 2,5-Diaminopyrimidine nucleoside triphosphate <=> 2,5-Diamino-6-(5'-triphosphoryl-3',4'-trihydroxy-2'-oxopentyl)-amino-4-oxopyrimidine. Reaction R05048 (folE), as in step 3 of reaction sequence 34.
Step 4: 2,5-Diamino-6-(5'-triphosphoryl-3',4'-trihydroxy-2'-oxopentyl)-amino-4-oxopyrimidine <=> 7,8-Dihydroneopterin 3'-triphosphate. Reaction R04639 (folE), as in step 4 of reaction sequence 34.
Step 5: 7,8-Dihydroneopterin 3'-triphosphate <=> 6-Carboxy-5,6,7,8-tetrahydropterin. 7,8-Dihydroneopterin 3'-triphosphate + H2O <=> 6-Carboxy-5,6,7,8-tetrahydropterin + Acetaldehyde + Triphosphate (R09959, EC 4.1.2.50). Catalysed by 6-pyruvoyltetrahydropterin/6-carboxytetrahydropterin synthase: EIB73_05505.
Step 6: 6-Carboxy-5,6,7,8-tetrahydropterin <=> 7-Carboxy-7-carbaguanine. 6-Carboxy-5,6,7,8-tetrahydropterin <=> 7-Carboxy-7-carbaguanine + Ammonia (R10002, EC 4.3.99.3). Catalysed by 7-carboxy-7-deazaguanine synthase: EIB73_11315.
Step 7: 7-Carboxy-7-carbaguanine <=> 7-Cyano-7-carbaguanine. Reaction R09978. No gene is listed for this step.
Step 8: 7-Cyano-7-carbaguanine <=> 7-Aminomethyl-7-carbaguanine. Reaction R07605. No gene is listed for this step.

## Reaction sequence 43 (genes listed for only part of it)
Step 1: Phosphoenolpyruvate + D-Erythrose 4-phosphate <=> 2-Dehydro-3-deoxy-D-arabino-heptonate 7-phosphate. Reaction R01826. No gene is listed for this step.
Step 2: 2-Dehydro-3-deoxy-D-arabino-heptonate 7-phosphate <=> 3-Dehydroquinate. 2-Dehydro-3-deoxy-D-arabino-heptonate 7-phosphate <=> 3-Dehydroquinate + Orthophosphate (R03083, EC 4.2.3.4). Catalysed by 3-dehydroquinate synthase: aroB (EIB73_01005).
Step 3: 3-Dehydroquinate <=> 3-Dehydroshikimate. 3-Dehydroquinate <=> 3-Dehydroshikimate + H2O (R03084, EC 4.2.1.10). Catalysed by 3-dehydroquinate dehydratase II: EIB73_12865.
Step 4: 3-Dehydroshikimate <=> Shikimate. Reaction R02413. No gene is listed for this step.
Step 5: Shikimate <=> Shikimate 3-phosphate. ATP + Shikimate <=> ADP + Shikimate 3-phosphate (R02412, EC 2.7.1.71). Catalysed by shikimate kinase: EIB73_14420.
Step 6: Shikimate 3-phosphate <=> 5-O-(1-Carboxyvinyl)-3-phosphoshikimate. Phosphoenolpyruvate + Shikimate 3-phosphate <=> Orthophosphate + 5-O-(1-Carboxyvinyl)-3-phosphoshikimate (R03460, EC 2.5.1.19). Catalysed by 3-phosphoshikimate 1-carboxyvinyltransferase: EIB73_08710.
Step 7: 5-O-(1-Carboxyvinyl)-3-phosphoshikimate <=> Chorismate. 5-O-(1-Carboxyvinyl)-3-phosphoshikimate <=> Chorismate + Orthophosphate (R01714, EC 4.2.3.5). Catalysed by chorismate synthase: EIB73_13230.

## Reaction sequence 44 (genes listed for only part of it)
Step 1: UDP <=> dUDP. Reaction R02018 (EIB73_03375, EIB73_14150, EIB73_14140), as in step 7 of reaction sequence 9.
Step 2: dUDP <=> dUTP. Reaction R02331 (EIB73_02490), as in step 8 of reaction sequence 9.
Step 3: dUTP <=> dUMP. dUTP + H2O <=> dUMP + Diphosphate (R02100, EC 3.6.1.23). Catalysed by dUTP diphosphatase: EIB73_11815.
Step 4: dUMP <=> dTMP. dUMP + 5,10-Methylenetetrahydrofolate <=> Dihydrofolate + dTMP (R02101, EC 2.1.1.45). Catalysed by thymidylate synthase: EIB73_06695.
Step 5: dTMP <=> dTDP. Reaction R02094. No gene is listed for this step.
Step 6: dTDP <=> dTTP. ATP + dTDP <=> ADP + dTTP (R02093, EC 2.7.4.6). Catalysed by nucleoside-diphosphate kinase: EIB73_02490.

## Reaction sequence 45 (genes listed for only part of it)
Step 1: L-Tyrosine <=> 3-(4-Hydroxyphenyl)pyruvate. L-Tyrosine + 2-Oxoglutarate <=> 3-(4-Hydroxyphenyl)pyruvate + L-Glutamate (R00734, EC 2.6.1.1, 2.6.1.9). Catalysed by aspartate aminotransferase: EIB73_02255, EIB73_02565, EIB73_07760; histidinol-phosphate aminotransferase: hisC.
Step 2: 3-(4-Hydroxyphenyl)pyruvate <=> Homogentisate. 3-(4-Hydroxyphenyl)pyruvate + Oxygen <=> Homogentisate + CO2 (R02521, EC 1.13.11.27). Catalysed by 4-hydroxyphenylpyruvate dioxygenase: hppD (EIB73_14335).
Step 3: Homogentisate <=> 4-Maleylacetoacetate. Homogentisate + Oxygen <=> 4-Maleylacetoacetate (R02519, EC 1.13.11.5). Catalysed by homogentisate 1,2-dioxygenase: EIB73_14345.
Step 4: 4-Maleylacetoacetate <=> 4-Fumarylacetoacetate. Reaction R03181. No gene is listed for this step.
Step 5: 4-Fumarylacetoacetate <=> Acetoacetate + Fumarate. Acetoacetate + Fumarate <=> 4-Fumarylacetoacetate + H2O (R01364, EC 3.7.1.2). Catalysed by fumarylacetoacetase: fahA (EIB73_14325).

## Reaction sequence 46 (genes listed for only part of it)
Step 1: L-Valine <=> 3-Methyl-2-oxobutanoic acid. Reaction R01214 (EIB73_02535, EIB73_09925), as in step 5 of reaction sequence 4.
Step 2: 3-Methyl-2-oxobutanoic acid <=> 2-Dehydropantoate. 5,10-Methylenetetrahydrofolate + 3-Methyl-2-oxobutanoic acid + H2O <=> Tetrahydrofolate + 2-Dehydropantoate (R01226, EC 2.1.2.11). Catalysed by 3-methyl-2-oxobutanoate hydroxymethyltransferase: panB (EIB73_11445).
Step 3: 2-Dehydropantoate <=> (R)-Pantoate. Reaction R02472. No gene is listed for this step.
Step 4: New starting compound: L-Aspartate <=> beta-Alanine. L-Aspartate <=> beta-Alanine + CO2 (R00489, EC 4.1.1.11). Catalysed by aspartate 1-decarboxylase: EIB73_05245.
Step 5: (R)-Pantoate + beta-Alanine <=> Pantothenate. ATP + (R)-Pantoate + beta-Alanine <=> AMP + Diphosphate + Pantothenate (R02473, EC 6.3.2.1). Catalysed by pantoate--beta-alanine ligase: EIB73_14440.

## Reaction sequence 47 (genes listed for only part of it)
Step 1: L-Aspartate <=> 4-Phospho-L-aspartate. Reaction R00480 (EIB73_13810, EIB73_08720), as in step 1 of reaction sequence 37.
Step 2: 4-Phospho-L-aspartate <=> L-Aspartate 4-semialdehyde. Reaction R02291 (EIB73_09320), as in step 2 of reaction sequence 37.
Step 3: L-Aspartate 4-semialdehyde <=> L-Homoserine. L-Homoserine + NAD+ <=> L-Aspartate 4-semialdehyde + NADH + H+ (R01773, EC 1.1.1.3). Catalysed by bifunctional aspartokinase / homoserine dehydrogenase 1: EIB73_08720. Alternatively: L-Homoserine + NADP+ <=> L-Aspartate 4-semialdehyde + NADPH + H+ (R01775, EC 1.1.1.3). Catalysed by bifunctional aspartokinase / homoserine dehydrogenase 1: EIB73_08720.
Step 4: L-Homoserine <=> O-Phospho-L-homoserine. Reaction R01771. No gene is listed for this step.
Step 5: O-Phospho-L-homoserine <=> L-Threonine. Reaction R01466. No gene is listed for this step.

## Reaction sequence 48 (genes listed for only part of it)
Step 1: Acetyl-CoA <=> Acetoacetyl-CoA. 2 Acetyl-CoA <=> CoA + Acetoacetyl-CoA (R00238, EC 2.3.1.16, 2.3.1.9). Catalysed by acetyl-CoA C-acetyltransferase: EIB73_03665; acetyl-CoA acyltransferase: EIB73_03795.
Step 2: Acetoacetyl-CoA + Acetyl-CoA <=> (S)-3-Hydroxy-3-methylglutaryl-CoA. Reaction R01978. No gene is listed for this step.
Step 3: (S)-3-Hydroxy-3-methylglutaryl-CoA <=> (R)-Mevalonate. Reaction R02082. No gene is listed for this step.
Step 4: (R)-Mevalonate <=> (R)-5-Phosphomevalonate. ATP + (R)-Mevalonate <=> ADP + (R)-5-Phosphomevalonate (R02245, EC 2.7.1.36). Catalysed by mevalonate kinase: EIB73_03655.
Step 5: (R)-5-Phosphomevalonate <=> (R)-5-Diphosphomevalonate. Reaction R03245. No gene is listed for this step.
Step 6: (R)-5-Diphosphomevalonate <=> Isopentenyl diphosphate. ATP + (R)-5-Diphosphomevalonate <=> ADP + Orthophosphate + Isopentenyl diphosphate + CO2 (R01121, EC 4.1.1.33). Catalysed by diphosphomevalonate decarboxylase: EIB73_13895.
Step 7: Isopentenyl diphosphate <=> Dimethylallyl diphosphate (R01123, EC 5.3.3.2). Catalysed by isopentenyl-diphosphate Delta-isomerase: EIB73_14930.

## Reaction sequence 49 (genes listed for only part of it)
Step 1: D-Fructose 6-phosphate <=> D-Glucosamine 6-phosphate. L-Glutamine + D-Fructose 6-phosphate <=> L-Glutamate + D-Glucosamine 6-phosphate (R00768, EC 2.6.1.16). Catalysed by glutamine---fructose-6-phosphate transaminase (isomerizing): glmS (EIB73_14455).
Step 2: D-Glucosamine 6-phosphate <=> alpha-D-Glucosamine 1-phosphate. Reaction R02060. No gene is listed for this step.
Step 3: alpha-D-Glucosamine 1-phosphate <=> N-Acetyl-alpha-D-glucosamine 1-phosphate. Reaction R05332. No gene is listed for this step.
Step 4: N-Acetyl-alpha-D-glucosamine 1-phosphate <=> UDP-N-acetyl-alpha-D-glucosamine. Reaction R00416. No gene is listed for this step.
Step 5: UDP-N-acetyl-alpha-D-glucosamine <=> UDP-N-acetyl-3-(1-carboxyvinyl)-D-glucosamine. Phosphoenolpyruvate + UDP-N-acetyl-alpha-D-glucosamine <=> UDP-N-acetyl-3-(1-carboxyvinyl)-D-glucosamine + Orthophosphate (R00660, EC 2.5.1.7). Catalysed by UDP-N-acetylglucosamine 1-carboxyvinyltransferase: murA (EIB73_05555).
Step 6: UDP-N-acetyl-3-(1-carboxyvinyl)-D-glucosamine <=> UDP-N-acetylmuramate. UDP-N-acetylmuramate + NAD+ <=> UDP-N-acetyl-3-(1-carboxyvinyl)-D-glucosamine + NADH + H+ (R03191, EC 1.3.1.98). Catalysed by UDP-N-acetylmuramate dehydrogenase: EIB73_07750. Alternatively: UDP-N-acetylmuramate + NADP+ <=> UDP-N-acetyl-3-(1-carboxyvinyl)-D-glucosamine + NADPH + H+ (R03192, EC 1.3.1.98). Catalysed by UDP-N-acetylmuramate dehydrogenase: EIB73_07750.

## Reaction sequence 50
Step 1: Chorismate <=> Prephenate (R01715, EC 5.4.99.5). Catalysed by chorismate mutase: EIB73_02480.
Step 2: Prephenate <=> 3-(4-Hydroxyphenyl)pyruvate. Prephenate + NAD+ <=> 3-(4-Hydroxyphenyl)pyruvate + CO2 + NADH + H+ (R01728, EC 1.3.1.12). Catalysed by prephenate dehydrogenase: EIB73_02045.
Step 3: 3-(4-Hydroxyphenyl)pyruvate <=> L-Tyrosine. Reaction R00734 (EIB73_02255, EIB73_02565, EIB73_07760, hisC), as in step 1 of reaction sequence 45.

## Reaction sequence 51 (genes listed for only part of it)
Step 1: L-Methionine <=> S-Adenosyl-L-methionine. Orthophosphate + Diphosphate + S-Adenosyl-L-methionine <=> ATP + L-Methionine + H2O (R00177, EC 2.5.1.6). Catalysed by S-adenosylmethionine synthetase: EIB73_11555.
Step 2: S-Adenosyl-L-methionine <=> S-Adenosyl-L-homocysteine. Reaction R04858. No gene is listed for this step.
Step 3: S-Adenosyl-L-homocysteine <=> L-Homocysteine. S-Adenosyl-L-homocysteine + H2O <=> Adenosine + L-Homocysteine (R00192, EC 3.13.2.1). Catalysed by adenosylhomocysteinase: EIB73_00165.
Step 4: L-Serine + L-Homocysteine <=> L-Cystathionine. Reaction R01290 (EIB73_02875, EIB73_05195), as in step 1 of reaction sequence 32.

## Reaction sequence 52 (genes listed for only part of it)
Step 1: Tetrahydrofolate <=> 5,10-Methylenetetrahydrofolate. 5,10-Methylenetetrahydrofolate + Glycine + H2O <=> Tetrahydrofolate + L-Serine (R00945, EC 2.1.2.1). Catalysed by glycine hydroxymethyltransferase: EIB73_13395.
Step 2: 5,10-Methylenetetrahydrofolate <=> 5,10-Methenyltetrahydrofolate. 5,10-Methylenetetrahydrofolate + NADP+ <=> 5,10-Methenyltetrahydrofolate + NADPH (R01220, EC 1.5.1.5). Catalysed by methylenetetrahydrofolate dehydrogenase (NADP+) / methenyltetrahydrofolate cyclohydrolase: EIB73_11320.
Step 3: 5,10-Methenyltetrahydrofolate <=> 10-Formyltetrahydrofolate. 5,10-Methenyltetrahydrofolate + H2O <=> 10-Formyltetrahydrofolate + H+ (R01655, EC 3.5.4.9). Catalysed by methylenetetrahydrofolate dehydrogenase (NADP+) / methenyltetrahydrofolate cyclohydrolase: EIB73_11320.
Step 4: 10-Formyltetrahydrofolate <=> Tetrahydrofolate. Reaction R00943. No gene is listed for this step.

## Reaction sequence 53
Step 1: Phosphoenolpyruvate <=> Oxaloacetate. Orthophosphate + Oxaloacetate <=> H2O + Phosphoenolpyruvate + CO2 (R00345, EC 4.1.1.31). Catalysed by phosphoenolpyruvate carboxylase: EIB73_00430.
Step 2: Oxaloacetate <=> L-Aspartate. L-Aspartate + 2-Oxoglutarate <=> Oxaloacetate + L-Glutamate (R00355, EC 2.6.1.1). Catalysed by aspartate aminotransferase: EIB73_02255, EIB73_02565, EIB73_07760.
Step 3: L-Aspartate <=> Oxaloacetate. Reaction R00355 (EIB73_02255, EIB73_02565, EIB73_07760), as in step 2 of reaction sequence 53.
Step 4: Oxaloacetate <=> Phosphoenolpyruvate. Reaction R00341 (pckA), as in step 1 of reaction sequence 8.

## Reaction sequence 54 (genes listed for only part of it)
Step 1: Nitrate <=> Nitrite. Reaction R00798. No gene is listed for this step.

Name of this pathway: Metabolic pathways - Kaistella carnis
KEGG pathway ccas01100
